One subsystem of bin_086 (David-Lee86/min-com-choc), a genome-scale metabolic model of an organism or community that the file does not name: 4 reactions and 2 genes.

- lanosteryl oleate + H2O -> lanosterol + oleate + H+ in the cytosol. lanosterol esterase, encoded by (bin_086_contig8_97746_98360_-) or (bin_086_contig8_96778_97740_-).
- oleoyl-CoA + lanosterol -> lanosteryl oleate + coenzyme A in the cytosol. lanosterol O-acyltransferase, no gene assigned.
- ergosteryl oleate + H2O -> ergosterol + oleate + H+ in the cytosol. ergosterol esterase, encoded by (bin_086_contig8_97746_98360_-) or (bin_086_contig8_96778_97740_-).
- oleoyl-CoA + ergosterol -> ergosteryl oleate + coenzyme A in the cytosol. ergosterol O-acyltransferase, no gene assigned.

Genes: bin_086_contig8_97746_98360_-, bin_086_contig8_96778_97740_-

Subsystem: sterol:steryl ester interconversion (yeast)